Dietary fiber binding in Homo sapiens
Subsystem of matlab (sysbiolux/ISB705MetabolicNetworkModeling), a genome-scale metabolic model of Homo sapiens. It holds 12 reactions.

reaction | equation | compartment | EC | gene rule | PMID
BGLUGCHe: Binding of Betaglucans with Glycocholate | Glycocholate + Beta-Glucans -> Beta Glucan-Glycocholate Complex | extracellular space | - | - | 17251929, 18302966
BGLUTCHLe: Binding of Betaglucans with Taurocholate | Taurocholic acid + Beta-Glucans -> Beta Glucan-Taurocholic Acid Complex | extracellular space | - | - | 17251929, 18302966
BGLUTDECHOe: Binding of Betaglucans with Taurodeoxycholate | Beta-Glucans + Taurodeoxycholic Acid -> Beta Glucan-Taurodeoxycholic Acid Complex | extracellular space | - | - | 17251929, 18302966
GUMDCHAe: Binding of Guar Gums with Deoxyxholic Acid | Deoxycholate + Gums -> Guar Gum-Deoxyxholic Acid Complex | extracellular space | - | - | 21611850, 7825524, 18302966
GUMGCHLe: Binding of Guar Gums with Glycocholate | Glycocholate + Gums -> Guar Gum-Glycocholate Complex | extracellular space | - | - | 21611850, 7825524, 18302966
GUMTCHOLe: Binding of Guar Gums with Taurocholate | Taurocholic acid + Gums -> Guar Gum-Taurocholic Acid Complex | extracellular space | - | - | 21611850, 7825524, 18302966
PECDCHe: Binding of Pectins with Deoxycholic Acid | Proton + Deoxycholate + Pectin -> Pectin-Deoxycholic Acid Complex | extracellular space | - | - | 16925468, 12537466, 9808647, 18302966
PECGCHLe: Binding of Pectins with Glycocholate | Proton + Glycocholate + Pectin -> Pectin-Glycocholate Complex | extracellular space | - | - | 16925468, 12537466, 9808647, 18302966
PECTCHLe: Binding of Pectins with Taurocholate | Proton + Taurocholic acid + Pectin -> Pectin-Taurocholic Acid Complex | extracellular space | - | - | 16925468, 12537466, 9808647, 18302966
PSYGCHe: Binding of Psyllium with Glycocholate | Glycocholate + Psyllium -> Psillium-Glycocholic Acid Complex | extracellular space | - | - | 18302966
PSYTCHe: Binding of Psyllium with Taurocholate | Taurocholic acid + Psyllium -> Psyllium-Taurocholic Acid Complex | extracellular space | - | - | 18302966
PSYTDECHe: Binding of Psyllium with Taurodeoxycholate | Taurodeoxycholic Acid + Psyllium -> Psyllium-Taurodeoxycholic Acid Complex | extracellular space | - | - | 18302966